Amino sugar and nucleotide sugar metabolism in Lactobacillus johnsonii NCC 533
Subsystem of Lactobacillus johnsonii NCC 533 (Tjmoutinho/Lactobacillus), a genome-scale metabolic model of Lactobacillus johnsonii NCC 533. It holds 14 reactions and 12 genes.
The model file names no subsystems; reactions are grouped by the subsystem or pathway that their identifiers have in BiGG, VMH, KEGG or MetaCyc, so a group may be only a fragment of its pathway.

reaction | equation | compartment | EC | gene rule | PMID
rxn02975_c: CDP-3,6-dideoxy-D-glucose 2-epimerase | CDPparatose ⇌ CDPtyvelose | cytosol | 5.1.3.10 | 257314_._6_._peg_._1419 | -
rxn01484_c: N-Acetyl-D-glucosamine-6-phosphate amidohydrolase | H2O + N-Acetyl-D-glucosamine 6-phosphate ⇌ Acetate + D-Glucosamine phosphate | cytosol | 3.5.1.25 | 257314_._6_._peg_._127 | -
rxn00552_c: D-glucosamine-6-phosphate aminohydrolase (ketol isomerizing) | H2O + D-Glucosamine phosphate → NH3 + D-fructose-6-phosphate | cytosol | 3.5.99.6 | 257314_._6_._peg_._1824 | -
rxn01485_c: D-Glucosamine 1-phosphate 1,6-phosphomutase | D-Glucosamine1-phosphate ⇌ D-Glucosamine phosphate | cytosol | 5.4.2.10 | 257314_._6_._peg_._751 | -
rxn01506_c: N-Acetyl-D-glucosamine 6-phosphate 2-epimerase | N-Acetyl-D-glucosamine 6-phosphate ⇌ N-Acetylmannosamine 6-phosphate | cytosol | 5.1.3.9 | 257314_._6_._peg_._1666 | -
rxn01951_c: ATP:N-acyl-D-mannosamine 6-phosphotransferase | ATP + N-Acetyl-D-mannosamine ⇌ ADP + H+ + N-Acetylmannosamine 6-phosphate | cytosol | 2.7.1.60 | 257314_._6_._peg_._207 | -
rxn02285_c: UDP-N-acetylmuramate:NADP+ oxidoreductase | NADP + UDP-MurNAc ⇌ NADPH + H+ + UDP-N-acetylglucosamine enolpyruvate | cytosol | 1.1.1.158, 1.3.1.98 | 257314_._6_._peg_._744 | -
rxn00461_c: Phosphoenolpyruvate:UDP-N-acetyl-D-glucosamine 1-carboxyvinyl-transferase | UDP-N-acetylglucosamine + Phosphoenolpyruvate ⇌ Phosphate + UDP-N-acetylglucosamine enolpyruvate | cytosol | 2.5.1.7 | 257314_._6_._peg_._236 | -
rxn03638_c: Acetyl-CoA:D-glucosamine-1-phosphate N-acetyltransferase | Acetyl-CoA + D-Glucosamine1-phosphate → CoA + H+ + N-Acetyl-D-glucosamine1-phosphate | cytosol | 2.3.1.157 | 257314_._6_._peg_._220 and 257314_._6_._peg_._220 | -
rxn00293_c: UTP:N-acetyl-alpha-D-glucosamine-1-phosphate uridylyltransferase | UTP + N-Acetyl-D-glucosamine1-phosphate ⇌ PPi + UDP-N-acetylglucosamine | cytosol | 2.7.7.23 | 257314_._6_._peg_._220 and 257314_._6_._peg_._220 | -
rxn00292_c: UDP-N-acetyl-D-glucosamine 2-epimerase | H2O + UDP-N-acetylglucosamine → UDP + N-Acetyl-D-mannosamine | cytosol | 3.2.1.183, 5.1.3.14 | 257314_._6_._peg_._1419 | -
rxn00295_c: UDP-N-acetyl-D-glucosamine 4-epimerase | UDP-N-acetylglucosamine ⇌ UDP-N-acetyl-D-galactosamine | cytosol | 5.1.3.2, 5.1.3.7 | 257314_._6_._peg_._1584 or 257314_._6_._peg_._710 | -
rxn00297_c: UDP-N-acetyl-D-glucosamine 2-epimerase | UDP-N-acetylglucosamine ⇌ UDP-N-acetyl-D-mannosamine | cytosol | 5.1.3.14 | 257314_._6_._peg_._1419 | -
rxn01455_c: ATP:D-galacturonate 1-phosphotransferase | ATP + D-Galacturonate ⇌ ADP + H+ + D-Galacturonate 1-phosphate | cytosol | 2.7.1.44 | 257314_._6_._peg_._618 | -

Genes: 257314_._6_._peg_._1419, 257314_._6_._peg_._1584, 257314_._6_._peg_._710, 257314_._6_._peg_._127, 257314_._6_._peg_._207, 257314_._6_._peg_._1824, 257314_._6_._peg_._1666, 257314_._6_._peg_._744, 257314_._6_._peg_._236, 257314_._6_._peg_._220, 257314_._6_._peg_._618, 257314_._6_._peg_._751